Glycerophospholipid metabolism in Tannerella forsythia (strain ATCC 43037 / JCM 10827 / FDC 338)
Subsystem of Path2Models BMID000000140859, a genome-scale metabolic model of Tannerella forsythia (strain ATCC 43037 / JCM 10827 / FDC 338). It holds 22 reactions and 18 genes.
The model assigns no subsystems; reactions are grouped by the KEGG pathway of their KEGG reaction, so a group may be only a fragment of its pathway. Arrows are two-way because the pipeline did not curate directions.

1. CDP-diacylglycerol:L-serine 3-phosphatidyltransferase, EC 2.7.8.8
   H(+) + CMP + 3-sn-phosphatidyl-L-serine <=> a CDP-diacylglycerol + L-serine  (intracellular)
   Genes: BFO_RS08290 or MetaCyc_GHRQ_1897_MONOMER
   KEGG R01800

2. CTP:phosphatidate cytidyltransferase, EC 2.7.7.41
   H(+) + diphosphate(3-) + a CDP-diacylglycerol <=> H(+) + a 1,2-diacylglycerol-3-phosphate + CTP(3-)  (intracellular)
   Genes: BFO_RS10280 or MetaCyc_GHRQ_2356_MONOMER
   KEGG R01799

3. acyl-CoA:1-acyl-sn-glycerol-3-phosphate 2-O-acyltransferase, EC 2.3.1.51
   a 1,2-diacylglycerol-3-phosphate + CoA <=> 1-acyl-sn-glycerol 3-phosphate + acyl-CoA  (intracellular)
   Genes: BFO_RS00035
   KEGG R02241

4. ATP:1,2-diacylglycerol 3-phosphotransferase, EC 2.7.1.107
   H(+) + a 1,2-diacylglycerol-3-phosphate + ADP <=> ATP + 1,2-diacyl-sn-glycerol  (intracellular)
   Genes: BFO_RS09910
   KEGG R02240

5. 1,2-diacyl-sn-glycerol 3-phosphate phosphohydrolase, EC 3.1.3.4, 3.1.3.81
   1,2-diacyl-sn-glycerol + phosphate <=> a 1,2-diacylglycerol-3-phosphate + H2O  (intracellular)
   Genes: BFO_RS09910
   KEGG R02239

6. CTP:1,2-diacyl-sn-glycerol 3-phosphotransferase, EC 2.7.1.174
   H(+) + a 1,2-diacylglycerol-3-phosphate + CDP <=> 1,2-diacyl-sn-glycerol + CTP(3-)  (intracellular)
   Genes: BFO_RS09910
   KEGG R09944

7. CTP:sn-glycerol-3-phosphate cytidylyltransferase, EC 2.7.7.39
   H(+) + diphosphate(3-) + CDP-glycerol(2-) <=> H(+) + CTP(3-) + sn-glycerol 3-phosphate(2-)  (intracellular)
   Genes: MetaCyc_GHRQ_2880_MONOMER
   KEGG R00856

8. sn-Glycero-3-phosphoethanolamine glycerophosphohydrolase, EC 3.1.4.2, 3.1.4.46
   H2O + sn-glycero-3-phosphoethanolamine zwitterion <=> H(+) + ethanolamine + sn-glycerol 3-phosphate(2-)  (intracellular)
   Genes: BFO_RS02450 or BFO_RS11060
   KEGG R01470

9. L-1-phosphatidylethanolamine:L-serine phosphatidyltransferase, EC 2.7.8.29
   ethanolamine + 3-sn-phosphatidyl-L-serine <=> sn-glycero-3-phosphoethanolamine zwitterion + L-serine  (intracellular)
   Genes: BFO_RS08285
   KEGG R07376

10. Phosphatidylethanolamine 2-acylhydrolase, EC 3.1.1.4
   H2O + sn-glycero-3-phosphoethanolamine zwitterion <=> H(+) + fatty acid anion + 1-acyl-sn-glycero-3-phosphoethanolamine  (intracellular)
   Genes: BFO_RS09545
   KEGG R02053

11. Phosphatidylcholine 1-acylhydrolase, EC 3.1.1.32
   H(+) + 2-acylglycerophosphocholine + fatty acid anion <=> H(+) + a 1,2-diacyl-sn-glycero-3-phosphocholine + H2O  (intracellular)
   Genes: BFO_RS09545
   KEGG R01314, R01316

12. Phosphatidylcholine 2-acylhydrolase, EC 3.1.1.4
   H(+) + fatty acid anion + 1-acylglycerophosphocholine <=> H(+) + a 1,2-diacyl-sn-glycero-3-phosphocholine + H2O  (intracellular)
   Genes: BFO_RS09545 or MetaCyc_GHRQ_1586_MONOMER or MetaCyc_GHRQ_2315_MONOMER
   KEGG R01313, R01315

13. Phosphatidylserine 1-acylhydrolase, EC 3.1.1.32
   H2O + 3-sn-phosphatidyl-L-serine <=> 2-acyl-sn-glycero-3-phosphoserine + fatty acid anion  (intracellular)
   Genes: BFO_RS09545
   KEGG R04034

14. Phosphatidylethanolamine 1-acylhydrolase, EC 3.1.1.32
   H2O + sn-glycero-3-phosphoethanolamine zwitterion <=> H(+) + fatty acid anion + 2-acyl-sn-glycero-3-phosphoethanolamine  (intracellular)
   Genes: BFO_RS09545
   KEGG R02054

15. Phsophatidyl-L-serine carboxy-lyase, EC 4.1.1.65
   H(+) + 3-sn-phosphatidyl-L-serine <=> CO(2) + sn-glycero-3-phosphoethanolamine zwitterion  (intracellular)
   Genes: BFO_RS08285 or MetaCyc_GHRQ_1896_MONOMER
   KEGG R02055

16. sn-Glycerol-3-phosphate:NAD+ 2-oxidoreductase, EC 1.1.1.261, 1.1.1.8, 1.1.1.94
   H(+) + NADH(2-) + glycerone phosphate <=> sn-glycerol 3-phosphate(2-) + NAD(+)  (intracellular)
   Genes: BFO_RS13875
   KEGG R00842

17. sn-Glycerol-3-phosphate:NADP+ 2-oxidoreductase, EC 1.1.1.261, 1.1.1.94
   H(+) + NADPH + glycerone phosphate <=> NADP(+) + sn-glycerol 3-phosphate(2-)  (intracellular)
   Genes: BFO_RS13875
   KEGG R00844

18. sn-Glycero-3-phosphocholine glycerophosphohydrolase, EC 3.1.4.2, 3.1.4.46
   H2O + L-alpha-glycerophosphocholine <=> H(+) + sn-glycerol 3-phosphate(2-) + choline  (intracellular)
   Genes: BFO_RS02450 or BFO_RS11060
   KEGG R01030

19. CDP-diacylglycerol:sn-glycerol-3-phosphate 3-phosphatidyltransferase, EC 2.7.8.5
   H(+) + CMP + 3-(3-sn-phosphatidyl)-sn-glycerol 1-phosphate <=> a CDP-diacylglycerol + sn-glycerol 3-phosphate(2-)  (intracellular)
   Genes: BFO_RS12125
   KEGG R01801

20. CDP-diacylglycerol:phosphatidylglycerol 3-phosphatidyltransferase, EC 2.7.8.-, 2.7.8.5
   H(+) + CMP + a cardiolipin <=> a CDP-diacylglycerol + sn-glycerol 3-phosphate(2-)  (intracellular)
   Genes: cls or MetaCyc_GHRQ_1826_MONOMER
   KEGG R02030

21. R07390, EC 2.7.8.-
   alditol + a cardiolipin <=> 2 sn-glycerol 3-phosphate(2-)  (intracellular)
   Genes: cls or MetaCyc_GHRQ_1826_MONOMER
   KEGG R07390

22. Phosphatidylglycerophosphate phosphohydrolase, EC 3.1.3.27
   H2O + 3-(3-sn-phosphatidyl)-sn-glycerol 1-phosphate <=> sn-glycerol 3-phosphate(2-) + phosphate  (intracellular)
   KEGG R02029